Lahtvee2016 - Automatically generated model for S. cerevisiae - etoh60_2 (BioModels MODEL1511100007), a genome-scale metabolic model of Saccharomyces cerevisiae: subsystems with one or two reactions

Aminosugars metabolism
1. (DL)-glycerol-3-phosphatase 2, EC 3.1.3.-
   sn-glycerol 3-phosphate + H2O -> glycerol + phosphate  (cytosol)

Arginine and Proline Metabolism
1. N-acteylglutamate synthase, mitochondrial
   acetyl-CoA + L-glutamate <-> CoA + N-acetyl-L-glutamate  (mitochondria)

Asparagine metabolism
1. L-asparaginase 1, EC 3.5.1.1
   L-asparagine + H2O -> L-aspartate + NH3  (cytosol)

BI
1. Glucose-6-phosphate 1-dehydrogenase, EC 1.1.1.49
   NADP(+) + alpha-D-glucose 6-phosphate <-> NADPH + 6-O-phosphono-D-glucono-1,5-lactone  (cytosol)

Citric Acid Cycle
1. oxoglutarate dehydrogenase (lipoamide)
   2-oxoglutarate + lipoamide <-> S-succinyldihydrolipoamide + CO2  (mitochondria)
2. oxoglutarate dehydrogenase (dihydrolipoamide S-succinyltransferase)
   S-succinyldihydrolipoamide + CoA <-> succinyl-CoA + dihydrolipoamide  (mitochondria)

Galactose metabolism
1. alpha-glucosidase, EC 3.2.1.20
   maltose + H2O -> 2 alpha-D-glucose  (cytosol)
2. UTP--glucose-1-phosphate uridylyltransferase, EC 2.7.7.9
   D-glucose 1-phosphate + UTP <-> UDP-glucose + diphosphate  (cytosol)

Glutathione metabolism
1. Glutathione reductase, EC 1.8.1.7
   oxidized glutathione + NADPH -> 2 glutathione + NADP(+)  (cytosol)
2. Glutathione peroxidase 1, EC 1.11.1.9
   2 glutathione + hydrogen peroxide <-> oxidized glutathione + 2 H2O  (cytosol)

Glycerolipid Metabolism
1. Glycerol dehydrogenase (NADP-dependent)
   NADP(+) + glycerol -> NADPH + glycerone  (cytosol)

Glycine, serine and threonine metabolism
1. serine racemase;, EC 5.1.1.10, 5.1.1.18
   L-serine <-> D-serine  (cytosol)

Glycogen metabolism
1. Glycogen [starch] synthase isoform 1, EC 2.4.1.11
   UDP-glucose -> UDP + glycogen  (cytosol)
2. 1,4-alpha-glucan-branching enzyme, EC 2.4.1.18
   phosphate + glycogen -> D-glucose 1-phosphate  (cytosol)

Glycoprotein metabolism
1. Dolichol-phosphate mannosyltransferase, EC 2.4.1.83
   GDP-mannose + dolichyl phosphate -> GDP + dolichyl phosphate D-mannose  (cytosol)
2. Dolichyl-phosphate-mannose--protein mannosyltransferase 1, EC 2.4.1.109
   dolichyl phosphate D-mannose -> dolichyl phosphate + mannan  (cytosol)

Metabolism of other sugars
1. Invertase 2, EC 3.2.1.26
   sucrose [extracellular] + H2O [cytosol] -> alpha-D-glucose [extracellular] + D-fructose [extracellular]

Methionine Metabolism
1. metb1
   L-cysteine + O-acetyl-L-homoserine <-> acetate + L-cystathionine  (cytosol)

Mitochondrial type II fatty acid synthase
1. Malonyl CoA-acyl carrier protein transacylase, mitochondrial, EC 2.3.1.39
   malonyl-CoA + acyl-carrier protein <-> CoA + malonyl-[acp]  (mitochondria)

Nicotinic acid synthesis from TRP
1. NADH kinase POS5, mitochondrial, EC 2.7.1.86
   ATP + NAD(+) -> ADP + NADP(+)  (mitochondria)
2. NADP phosphatase, EC 3.1.2.-
   NADP(+) + H2O -> NAD(+) + phosphate  (mitochondria)

Other Amino Acid Metabolism
1. glutathione peridoxase
   2 reduced glutathione + hydrogen peroxide -> oxidized glutathione + 2 H2O  (cytosol)

Phospholipid Metabolism
1. 5-diphosphoinositol-1,2,3,4,6-pentakisphosphate synthase
   ATP + myo-inositol hexakisphosphate -> ADP + 5-diphosphoinositol pentakisphosphate  (cytosol)
2. 5-diphosphoinositol-1,2,3,4,6-pentakisphosphate diphosphohydrolase
   5-diphosphoinositol pentakisphosphate + H2O -> myo-inositol hexakisphosphate + phosphate  (cytosol)

Purine and Pyrimidine Biosynthesis
1. Ap4A hydrolase
   P1,P4-bis(5'-adenosyl) tetraphosphate + H2O <-> 2 ADP  (cytosol)

Pyridoxine (vitamin B6) metabolism
1. Pyridoxine kinase, EC 2.7.1.35
   ATP + pyridoxamine -> ADP + pyridoxamine 5'-phosphate  (cytosol)
2. Hypothetical enzyme, EC 3.1.3.-
   pyridoxamine 5'-phosphate + H2O -> pyridoxamine + phosphate  (cytosol)

Starch and sucrose metabolism
1. 1,3-beta-D-glucan-UDP glucosyltransferase, EC 2.4.1.34
   UDP-glucose -> UDP + 1,3-beta-D-glucan  (cytosol)
2. Glucan 1,3-beta-glucosidase, EC 3.2.1.58
   H2O + 1,3-beta-D-glucan -> alpha-D-glucose  (cytosol)

Transport, Mitochondrial
1. GTP/GDP translocase, mitochondrial (electroneutral)
   GDP [mitochondria] + GTP [cytosol] + H(+) [cytosol] -> GDP [cytosol] + GTP [mitochondria] + H(+) [mitochondria]
2. AKG transporter, mitochonrial
   2-oxoglutarate [cytosol] + citrate [mitochondria] <-> 2-oxoglutarate [mitochondria] + citrate [cytosol]

Tyrosine, Tryptophan, and Phenylalanine Metabolism
1. N-Formyl-L-kynurenine amidohydrolase
   L-formylkynurenine + H2O <-> L-kynurenine + formate  (cytosol)

Pantothenate and CoA biosynthesis
1. phosphopantothenoylcysteine synthetase
   L-cysteine + CTP + (R)-4'-phosphopantothenate -> CMP + diphosphate + N-((R)-4'-phosphopantothenoyl)-L-cysteine  (cytosol)